# Inositol phosphate metabolism - Prochlorococcus marinus subsp. pastoris CCMP1986
KEGG pathway pmm00562
Organism: Prochlorococcus marinus subsp. pastoris CCMP1986 (Prokaryotes > Bacteria > Cyanobacteriota > Prochlorococcus)
Derived from the reference map by orthology, which does not show that the pathway is active here.
Class: Metabolism > Carbohydrate metabolism

Reactions:
1D-myo-Inositol 3-phosphate => myo-Inositol. 1D-myo-Inositol 3-phosphate + H2O <=> myo-Inositol + Orthophosphate (R01187, EC 3.1.3.25). Catalysed by myo-inositol-1(or 4)-monophosphatase: PMM0096, PMM0899.
Inositol 1-phosphate => myo-Inositol. Inositol 1-phosphate + H2O <=> myo-Inositol + Orthophosphate (R01185, EC 3.1.3.25). Catalysed by myo-inositol-1(or 4)-monophosphatase: PMM0096, PMM0899.
Glycerone phosphate => D-Glyceraldehyde 3-phosphate. D-Glyceraldehyde 3-phosphate <=> Glycerone phosphate (R01015, EC 5.3.1.1). Catalysed by triosephosphate isomerase (TIM): tpi (PMM0829).
myo-Inositol 4-phosphate => myo-Inositol. myo-Inositol 4-phosphate + H2O <=> myo-Inositol + Orthophosphate (R01186, EC 3.1.3.25). Catalysed by myo-inositol-1(or 4)-monophosphatase: PMM0096, PMM0899.
